Staphylococcus_aureus_subsp._aureus_N315_SEED_model (yw595/SEED): Arginine Biosynthesis
Organism: Staphylococcus aureus subsp. aureus N315
8 reactions and 8 genes.

1. Acetyl-CoA:L-glutamate N-acetyltransferase (rxn00192), EC 2.3.1.1
   Acetyl-CoA + L-Glutamate => CoA + H+ + N-Acetyl-L-glutamate  (cytosol)
   Genes: peg.181

2. N2-Acetyl-L-ornithine:L-glutamate N-acetyltransferase (rxn01636), EC 2.3.1.35
   L-Glutamate + N-Acetylornithine <=> Ornithine + N-Acetyl-L-glutamate  (cytosol)
   Genes: peg.181

3. Carbamoyl-phosphate:L-ornithine carbamoyltransferase (rxn01019), EC 2.1.3.3
   Ornithine + Carbamoylphosphate => Phosphate + 2 H+ + Citrulline  (cytosol)
   Genes: (peg.1047) or (peg.2514)

4. L-Citrulline:L-aspartate ligase (AMP-forming) (rxn01434), EC 6.3.4.5
   ATP + L-Aspartate + Citrulline <=> PPi + AMP + L-Argininosuccinate  (cytosol)
   Genes: peg.844

5. N-(L-Argininosuccinate) arginie-lyase (rxn00802), EC 4.3.2.1
   L-Argininosuccinate <=> L-Arginine + Fumarate  (cytosol)
   Genes: peg.843

6. N2-Acetyl-L-ornithine amidohydrolase (rxn00469), EC 3.5.1.16
   H2O + N-Acetylornithine <=> Acetate + Ornithine  (cytosol)
   Genes: peg.1877

7. ATP:N-acetyl-L-glutamate 5-phosphotransferase (rxn01917), EC 2.7.2.8
   ATP + H+ + N-Acetyl-L-glutamate <=> ADP + n-acetylglutamyl-phosphate  (cytosol)
   Genes: peg.180

8. N-Acetyl-L-glutamate-5-semialdehyde:NADP+ 5-oxidoreductase (rxn02465), EC 1.2.1.38
   NADPH + n-acetylglutamyl-phosphate => NADP + Phosphate + 2-Acetamido-5-oxopentanoate  (cytosol)
   Genes: peg.182

Genes: peg.843, peg.181, peg.182, peg.844, peg.1047, peg.2514, peg.1877, peg.180